EMBL GEMs Anaerofustis stercorihominis DSM 17244: Histidine metabolism
Organism: Anaerofustis stercorihominis DSM 17244
10 reactions and 11 genes.
The model file names no subsystems; reactions are grouped by the subsystem or pathway that their identifiers have in BiGG, VMH, KEGG or MetaCyc, so a group may be only a fragment of its pathway.

1. Phosphoribosylpyrophosphate synthetase (PRPPS), EC 2.7.6.1
   ATP + Alpha-D-Ribose 5-phosphate <-> AMP + H+ + 5-Phospho-alpha-D-ribose 1-diphosphate  (cytosol)
   Genes: ANASTE_RS10230

2. ATP phosphoribosyltransferase (ATPPRT), EC 2.4.2.17
   ATP + 5-Phospho-alpha-D-ribose 1-diphosphate -> Diphosphate + 1-(5-Phosphoribosyl)-ATP  (cytosol)
   Genes: hisG

3. Phosphoribosyl-ATP pyrophosphatase (PRATPP), EC 3.6.1.31
   H2O + 1-(5-Phosphoribosyl)-ATP -> H+ + Diphosphate + 1-(5-Phosphoribosyl)-AMP  (cytosol)
   Genes: hisIE

4. Phosphoribosyl-AMP cyclohydrolase (PRAMPC), EC 3.5.4.19
   H2O + 1-(5-Phosphoribosyl)-AMP -> 1-(5-Phosphoribosyl)-5-[(5-phosphoribosylamino)methylideneamino]imidazole-4-carboxamide  (cytosol)
   Genes: hisIE

5. 1-(5-phosphoribosyl)-5-[(5-phosphoribosylamino)methylideneamino)imidazole-4-carboxamide isomerase (PRMICI), EC 5.3.1.16
   1-(5-Phosphoribosyl)-5-[(5-phosphoribosylamino)methylideneamino]imidazole-4-carboxamide <-> 5-[(5-phospho-1-deoxyribulos-1-ylamino)methylideneamino]-1-(5-phosphoribosyl)imidazole-4-carboxamide  (cytosol)
   Genes: hisA

6. Imidazole-glycerol-3-phosphate synthase (IG3PS), EC 4.1.3.-
   L-Glutamine + 5-[(5-phospho-1-deoxyribulos-1-ylamino)methylideneamino]-1-(5-phosphoribosyl)imidazole-4-carboxamide -> 5-Amino-1-(5-Phospho-D-ribosyl)imidazole-4-carboxamide + D-erythro-1-(Imidazol-4-yl)glycerol 3-phosphate + L-Glutamate + H+  (cytosol)
   Genes: hisF or (hisF and hisH)

7. Imidazoleglycerol-phosphate dehydratase (IGPDH), EC 4.2.1.19
   D-erythro-1-(Imidazol-4-yl)glycerol 3-phosphate -> H2O + 3-(Imidazol-4-yl)-2-oxopropyl phosphate  (cytosol)
   Genes: hisB

8. Histidinol-phosphate transaminase (HSTPT), EC 2.6.1.9
   L-Glutamate + 3-(Imidazol-4-yl)-2-oxopropyl phosphate -> 2-Oxoglutarate + L-Histidinol phosphate  (cytosol)
   Genes: hisC

9. Histidinol-phosphatase (HISTP), EC 3.1.3.15
   H2O + L-Histidinol phosphate -> L-Histidinol + Phosphate  (cytosol)
   Genes: ANASTE_RS05085 or ANASTE_RS06290 or hisB

10. Histidinol dehydrogenase (HISTD), EC 1.1.1.23
   H2O + L-Histidinol + 2 Nicotinamide adenine dinucleotide -> 3 H+ + L-Histidine + 2 Nicotinamide adenine dinucleotide - reduced  (cytosol)
   Genes: hisD